One subsystem of AGORA2 Campylobacter coli 59 2, a genome-scale metabolic model of Campylobacter coli 59 2, version 2.01: 3 reactions and 4 genes.

1. NADPH protein-disulfide oxidoreductase
   NADP+ + Protein dithiol <=> H+ + NADPH + Protein disulfide  (cytosol)
   Genes: CCO6_RS02800

2. triphosphoribosyl-dephospho-CoA synthase
   ATP + Dephospho-CoA + H+ <=> Adenine + 2-(5-triphosphoribosyl)-3-dephospho-CoA  (cytosol)
   Genes: WP_002786098.1 or CCO6_RS04320

3. Peptide-methionine thioredoxin-disulfide S-oxidoreductase
   H2O + Peptide-L-methionine + Oxidized thioredoxin <=> Peptide-L-methionine (R)-S-oxide + Reduced thioredoxin  (cytosol)
   Genes: CCO6_RS01200

Genes: CCO6_RS02800, WP_002786098.1, CCO6_RS04320, CCO6_RS01200

Subsystem: Others